Photorhabdus_luminescens_subsp._laumondii_TTO1_SEED_model (yw595/SEED): Lactose and Galactose Uptake and Utilization
Organism: Photorhabdus laumondii subsp. laumondii TTO1
3 reactions and 3 genes.

1. alpha-D-Glucose 1-epimerase (rxn01171), EC 5.1.3.3
   D-Glucose <=> beta-D-Glucose  (cytosol)
   Genes: peg.549

2. ATP:D-galactose 1-phosphotransferase (rxn00808), EC 2.7.1.6
   ATP + Galactose <=> ADP + D-Galactose 1-phosphate  (cytosol)
   Genes: peg.548

3. UTP:alpha-D-hexose-1-phosphate uridylyltransferase (rxn00355), EC 2.7.7.10
   UTP + D-Galactose 1-phosphate <=> PPi + UDP-galactose  (cytosol)
   Genes: peg.547

Genes: peg.547, peg.549, peg.548